Primary bile acid biosynthesis in Caenorhabditis elegans
Subsystem of iCEL1314 (mxl6w94/C.elegans-longevity-simulation), a genome-scale metabolic model of Caenorhabditis elegans. It holds 27 reactions and 32 genes.
The model file names no subsystems; reactions are grouped by the subsystem or pathway that their identifiers have in BiGG, VMH, KEGG or MetaCyc, so a group may be only a fragment of its pathway.

reaction | equation | compartment | EC | gene rule | PMID
RM08505: cholesterol 26-hydroxylase | Cholesterol + O2 + H+ + NADPH → H2O + NADP+ + 27-Hydroxycholesterol | mitochondria | 1.14.13.15 | daf-9 | -
RC07218: Cholesterol 25-hydroxylase | O2 + NADPH + H+ + Cholesterol → H2O + NADP+ + 25-Hydroxycholesterol | cytosol | 1.14.99.38 | F35C8.5 | -
RC07209: oxysterol 7alpha-hydroxylase (acting on 25-hydroxycholesterol) | O2 + 25-Hydroxycholesterol + H+ + NADPH → H2O + NADP+ + "7-alpha,25-Dihydroxycholesterol" | cytosol | 1.14.13.100 | - | -
RC08723: 3beta-hydroxy-Delta5-C27-steroid oxidoreductase | NAD+ + "7-alpha,25-Dihydroxycholesterol" ⇌ H+ + NADH + 7alpha,25-Dihydroxy-4-cholesten-3-one | cytosol | 1.1.1.181 | hsd-1 or hsd-2 or hsd-3 | -
RC01463: Cholesterol,NADPH:oxygen oxidoreductase | O2 + NADPH + H+ + Cholesterol → H2O + NADP+ + 7 alpha-Hydroxycholesterol | cytosol | 1.14.13.17 | - | -
RC04262: 3beta-hydroxy-Delta5-C27-steroid oxidoreductase | 7 alpha-Hydroxycholesterol + NAD+ ⇌ NADH + H+ + 7alpha-Hydroxycholest-4-en-3-one | cytosol | 1.1.1.181 | hsd-1 or hsd-2 or hsd-3 | -
RC04826: 7alpha-hydroxycholest-4-en-3-one 12alpha-hydroxylase | O2 + NADPH + 7alpha-Hydroxycholest-4-en-3-one + H+ → H2O + NADP+ + "7alpha,12alpha-Dihydroxycholest-4-en-3-one" | cytosol | 1.14.13.95 | - | -
RC04823: 3-oxo-Delta4-steroid 5beta-reductase | "7alpha,12alpha-Dihydroxycholest-4-en-3-one" + NADPH + H+ → NADP+ + "7alpha,12alpha-Dihydroxy-5beta-cholestan-3-one" | cytosol | 1.3.1.3 | Y39G8B.1 or exc-15 or C07D8.6 or ZC443.1 or Y39G8B.2 or F53F1.3 or F53F1.2 | -
RC04824: 3alpha-hydroxysteroid dehydrogenase | NADH + H+ + "7alpha,12alpha-Dihydroxy-5beta-cholestan-3-one" ⇌ "3alpha,7alpha,12alpha-Trihydroxy-5beta-cholestane" + NAD+ | cytosol | 1.1.1.50 | Y39G8B.1 or exc-15 or C07D8.6 or ZC443.1 or Y39G8B.2 or F53F1.3 or F53F1.2 | -
RC04807: 5beta-Cholestane-3alpha,7alpha,12alpha-triol,NADPH:oxygen oxidoreductase (26-hydroxylating) | O2 + NADPH + H+ + "3alpha,7alpha,12alpha-Trihydroxy-5beta-cholestane" → H2O + NADP+ + "3alpha,7alpha,12alpha,26-Tetrahydroxy-5beta-cholestane" | cytosol | 1.14.13.15 | daf-9 | -
RC08759: cholestanetriol 26-monooxygenase | "3alpha,7alpha,12alpha,26-Tetrahydroxy-5beta-cholestane" + NADP+ ⇌ NADPH + H+ + "3alpha,7alpha,12alpha-Trihydroxy-5beta-cholestan-26-al" | cytosol | 1.14.13.15 | daf-9 | -
RC08761: 3alpha,7alpha,12alpha-trihydroxy-5beta-cholestanoate,NADPH:oxygen oxidoreductase (26-hydroxylating) | O2 + NADPH + "3alpha,7alpha,12alpha-Trihydroxy-5beta-cholestan-26-al" → H2O + NADP+ + "3alpha,7alpha,12alpha-Trihydroxy-5beta-cholestanoate" | cytosol | 1.14.13.15 | daf-9 | -
RC08733: bile acid CoA ligase | ATP + CoA + "3alpha,7alpha,12alpha-Trihydroxy-5beta-cholestanoate" → Diphosphate + "3alpha,7alpha,12alpha-Trihydroxy-5beta-cholestanoyl-CoA" + AMP | cytosol | 6.2.1.7 | acs-20 or acs-22 | -
RC08734: alpha-methylacyl-CoA racemase | "3alpha,7alpha,12alpha-Trihydroxy-5beta-cholestanoyl-CoA" ⇌ "3alpha,7alpha,12alpha-Trihydroxy-5beta-cholestanoyl-CoA(S)" | cytosol | 5.1.99.4 | C24A3.4 or ZK892.4 | -
RC08735: Branched-chain acyl-CoA oxidase | O2 + "3alpha,7alpha,12alpha-Trihydroxy-5beta-cholestanoyl-CoA(S)" → Hydrogen peroxide + "3alpha,7alpha,12alpha-Trihydroxy-5beta-cholest-24-enoyl-CoA" | cytosol | 1.17.99.3 | acox-1.1 or acox-1.2 or acox-1.3 or acox-1.4 or acox-1.6 or acox-1.5 | -
RCC0050: D-bifunctional protein | H2O + NAD+ + "3alpha,7alpha,12alpha-Trihydroxy-5beta-cholest-24-enoyl-CoA" ⇌ "3alpha,7alpha,12alpha-Trihydroxy-5beta-24-oxocholestanoyl-CoA" + H+ + NADH | cytosol | 4.2.1.107, 1.1.1.35 | dhs-25 or dhs-28 or maoc-1 | -
RC03719: 3alpha,7alpha,12alpha-trihydroxy-5beta-cholanoyl-CoA:propanoyl-CoA C-acyltransferase | "3alpha,7alpha,12alpha-Trihydroxy-5beta-24-oxocholestanoyl-CoA" + CoA → Choloyl-CoA + Propanoyl-CoA | cytosol | 2.3.1.176 | daf-22 or nlt-1 | -
RC03720: Choloyl-CoA:taurine N-choloyltransferase | Choloyl-CoA + Taurine → CoA + taurocholic acid | cytosol | 2.3.1.65 | C31H5.6 or W03D8.8 or T05E7.1 or K05B2.4 | -
RC03718: Choloyl-CoA:glycine N-choloyltransferase | Choloyl-CoA + Glycine → glycocholate + CoA | cytosol | 2.3.1.65 | C31H5.6 or W03D8.8 or T05E7.1 or K05B2.4 | -
RC07296: choloyl-CoA hydrolase | Choloyl-CoA + H2O → CoA + H+ + Cholate | cytosol | 3.1.2.27 | F25E2.3 | -
RM04807: 5beta-Cholestane-3alpha,7alpha,12alpha-triol,NADPH:oxygen oxidoreductase (26-hydroxylating) | NADPH + O2 + "3alpha,7alpha,12alpha-Trihydroxy-5beta-cholestane" + H+ → "3alpha,7alpha,12alpha,26-Tetrahydroxy-5beta-cholestane" + H2O + NADP+ | mitochondria | 1.14.13.15 | daf-9 | -
RM08759: cholestanetriol 26-monooxygenase | "3alpha,7alpha,12alpha,26-Tetrahydroxy-5beta-cholestane" + NADP+ ⇌ "3alpha,7alpha,12alpha-Trihydroxy-5beta-cholestan-26-al" + NADPH + H+ | mitochondria | 1.14.13.15 | daf-9 | -
RM08761: 3alpha,7alpha,12alpha-trihydroxy-5beta-cholestanoate,NADPH:oxygen oxidoreductase (26-hydroxylating) | NADPH + O2 + "3alpha,7alpha,12alpha-Trihydroxy-5beta-cholestan-26-al" → H2O + NADP+ + "3alpha,7alpha,12alpha-Trihydroxy-5beta-cholestanoate" | mitochondria | 1.14.13.15 | daf-9 | -
RC08505: cholesterol 26-hydroxylase | O2 + NADPH + H+ + Cholesterol → H2O + NADP+ + 27-Hydroxycholesterol | cytosol | 1.14.13.15 | daf-9 | -
RC07372: oxysterol 7alpha-hydroxylase (acting on 27-hydroxycholesterol) | O2 + NADPH + H+ + 27-Hydroxycholesterol → H2O + NADP+ + "7-alpha,27-Dihydroxycholesterol" | cytosol | 1.14.13.100, 1.14.13.17 | - | -
RC08724: 3beta-hydroxy-Delta5-C27-steroid oxidoreductase | "7-alpha,27-Dihydroxycholesterol" + NAD+ ⇌ NADH + 7alpha,26-Dihydroxy-4-cholesten-3-one + H+ | cytosol | 1.1.1.181 | hsd-1 or hsd-2 or hsd-3 | -
RC08725: 7alpha,26-dihydroxy-4-cholesten-3-one,NADPH:oxygen oxidoreductase (26-hydroxylating) | 2 O2 + 2 NADPH + 7alpha,26-Dihydroxy-4-cholesten-3-one + H+ → 3 H2O + 2 NADP+ + 7alpha-Hydroxy-3-oxo-4-cholestenoate | cytosol | 1.14.13.15 | daf-9 | -